Glycolysis/gluconeogenesis in Salmonella enterica subsp enterica serovar Newport str CVM 19567
Subsystem of AGORA2 Salmonella enterica subsp enterica serovar Newport str CVM 19567, a genome-scale metabolic model of Salmonella enterica subsp enterica serovar Newport str CVM 19567, version 2.01. It holds 38 reactions and 63 genes.

1. 6-phospho-beta-glucosidase (6PHBG), EC 3.2.1.86
   Water + Salicin 6-phosphate → 2-(Hydroxymethyl)phenol + D-Glucose 6-phosphate  (cytosol)
   Genes: WP_000078780.1 or WP_001270471.1 or SEEN567_RS30205 or WP_001230141.1
   MetaNetX MNXR68225

2. alpha-D-Glucose 6-phosphate ketol-isomerase (G6PI), EC 5.3.1.9
   D-Glucose 6-phosphate ⇌ beta-D-glucose 6-phosphate  (cytosol)
   Genes: WP_000790025.1 or SEEN567_RS23855
   MetaNetX MNXR69084

3. beta-D-Glucose 6-phosphate ketol-isomerase (G6PI3), EC 5.3.1.9
   beta-D-glucose 6-phosphate ⇌ D-Fructose 6-phosphate  (cytosol)
   Genes: WP_000790025.1 or SEEN567_RS23855
   MetaNetX MNXR82946

4. Phosphofructokinase (PFK), EC 2.7.1.11
   ATP + D-Fructose 6-phosphate → ADP + D-Fructose 1,6-bisphosphate + proton  (cytosol)
   Genes: 796735.3.2671_23.peg or 796735.3.4396_22.peg
   MetaNetX MNXR102507

5. Fructose-Bisphosphate Aldolase (FBA), EC 4.1.2.13
   D-Fructose 1,6-bisphosphate ⇌ Dihydroxyacetone phosphate + Glyceraldehyde 3-phosphate  (cytosol)
   Genes: 796735.3.1487_5.peg or 796735.3.4026_5.peg or 796735.3.780_4.peg
   Rhea 14732; KEGG R01068; MetaNetX MNXR99459

6. Triose-Phosphate Isomerase (TPI), EC 5.3.1.1
   Dihydroxyacetone phosphate ⇌ Glyceraldehyde 3-phosphate  (cytosol)
   Genes: 796735.3.4377_45.peg
   KEGG R01015; MetaNetX MNXR104918

7. Glyceraldehyde-3-Phosphate Dehydrogenase (GAPD), EC 1.2.1.12, 1.2.1.59
   Glyceraldehyde 3-phosphate + Nicotinamide adenine dinucleotide + hydrogenphosphate ⇌ 3-Phospho-D-glyceroyl phosphate + proton + Nicotinamide adenine dinucleotide - reduced  (cytosol)
   Rhea 10303; KEGG R01061; MetaNetX MNXR100040

8. Acylphosphatase (ACYP), EC 3.6.1.7
   3-Phospho-D-glyceroyl phosphate + Water → 3-Phospho-D-glycerate + proton + hydrogenphosphate  (cytosol)
   Genes: SEEN567_RS34725
   KEGG R01515; MetaNetX MNXR95410

9. Phosphoglycerate Kinase (PGK), EC 2.7.2.3
   3-Phospho-D-glycerate + ATP ⇌ 3-Phospho-D-glyceroyl phosphate + ADP  (cytosol)
   Genes: 796735.3.1488_30.peg
   Rhea 14804; KEGG R01512; MetaNetX MNXR102538

10. Diphosphoglyceromutase (DPGM), EC 5.4.2.4
   3-Phospho-D-glyceroyl phosphate ⇌ 2,3-bisphosphonato-D-glycerate(5-) + proton  (cytosol)
   Genes: SEEN567_RS27235 or SEEN567_RS27350 or WP_000790545.1
   MetaNetX MNXR97765

11. D-Glyceraldehyde-3-phosphate:NADP+ oxidoreductase(phosphorylating) (GAPD_NADP), EC 1.2.1.13, 1.2.1.59
   Glyceraldehyde 3-phosphate + Nicotinamide adenine dinucleotide phosphate + hydrogenphosphate ⇌ 3-Phospho-D-glyceroyl phosphate + proton + Nicotinamide adenine dinucleotide phosphate - reduced  (cytosol)
   Genes: 796735.3.383_12.peg
   MetaNetX MNXR50925

12. Phosphoglycerate Mutase (PGM), EC 5.4.2.1, 5.4.2.11, 5.4.2.12
   D-Glycerate 2-phosphate ⇌ 3-Phospho-D-glycerate  (cytosol)
   Genes: 796735.3.3137_33.peg or 796735.3.447_33.peg
   Rhea 15904; KEGG R01518; MetaNetX MNXR102547

13. Fructose-Bisphosphatase (FBP), EC 3.1.3.11
   D-Fructose 1,6-bisphosphate + Water → D-Fructose 6-phosphate + hydrogenphosphate  (cytosol)
   Genes: 796735.3.1497_10.peg or 796735.3.288_8.peg or 796735.3.4373_10.peg
   MetaNetX MNXR99465

14. Glucose-6-Phosphate Isomerase (PGI), EC 5.3.1.9
   D-Glucose 6-phosphate ⇌ D-Fructose 6-phosphate  (cytosol)
   Genes: 796735.3.79_27.peg
   MetaNetX MNXR102535

15. Phosphoglucomutase (PGMT), EC 5.4.2.2, 5.4.2.5, 5.4.2.8
   D-Glucose 1-phosphate ⇌ D-Glucose 6-phosphate  (cytosol)
   Genes: SEEN567_RS29370
   KEGG R08639; MetaNetX MNXR102548

16. Salicin 6 phosphate glucohydrolase (6PHBG2), EC 3.2.1.86
   Water + Salicin 6-phosphate → 2-(Hydroxymethyl)phenol + beta-D-glucose 6-phosphate  (cytosol)
   Genes: (SEEN567_RS30205 or WP_001230141.1 or WP_000078780.1 or WP_001270471.1) or (WP_001230141.1 or SEEN567_RS30205 or WP_000078780.1 or WP_001270471.1)
   MetaNetX MNXR54928

17. Arbutin 6-phosphate glucohydrolase (AB6PGH), EC 3.2.1.86
   Arbutin 6-phosphate + Water → D-Glucose 6-phosphate + Hydroquinone  (cytosol)
   Genes: WP_000078780.1 or WP_001270471.1 or WP_001230141.1 or SEEN567_RS30205
   MetaNetX MNXR80352

18. Arbutin 6-phosphate glucohydrolase (AB6PGH2), EC 3.2.1.86
   Arbutin 6-phosphate + Water → beta-D-glucose 6-phosphate + Hydroquinone  (cytosol)
   Genes: (SEEN567_RS30205 or WP_001230141.1 or WP_000078780.1 or WP_001270471.1) or (WP_001270471.1 or WP_000078780.1 or SEEN567_RS30205 or WP_001230141.1)
   MetaNetX MNXR79708

19. alcohol dehydrogenase (ethanol) (ALCD2x), EC 1.1.1.1, 1.1.1.71
   Ethanol + Nicotinamide adenine dinucleotide ⇌ Acetaldehyde + proton + Nicotinamide adenine dinucleotide - reduced  (cytosol)
   Genes: (WP_000864926.1 or WP_000152553.1 or WP_000645183.1 or SEEN567_RS33785 or SEEN567_RS32895 or SEEN567_RS25080) or (WP_000152553.1 or WP_000864926.1 or SEEN567_RS25080 or SEEN567_RS33785 or SEEN567_RS32895 or WP_000645183.1)
   Rhea 25293; KEGG R00754; MetaNetX MNXR95725

20. Aldehyde Dehydrogenase (Acetaldehyde, NAD) (ALDD2x), EC 1.2.1.3, 1.2.1.5
   Acetaldehyde + Water + Nicotinamide adenine dinucleotide → Acetate + 2 proton + Nicotinamide adenine dinucleotide - reduced  (cytosol)
   Genes: WP_001097680.1 or SEEN567_RS30630 or WP_000183994.1 or WP_000153505.1
   Rhea 25297; KEGG R00710; MetaNetX MNXR95749

21. Acetyl Coenzyme A Synthetase (ACS), EC 6.2.1.1
   Acetate + ATP + Coenzyme A → Acetyl-CoA + AMP + Diphosphate  (cytosol)
   Genes: SEEN567_RS24120 or WP_000083877.1
   Rhea 23179; KEGG R00235; MetaNetX MNXR95413

22. pyruvate dehydrogenase (dihydrolipoamide) reversible (PDHbr), EC 2.3.1.12
   S-Acetyldihydrolipoamide + Coenzyme A ⇌ Acetyl-CoA + dihydrolipoamide  (cytosol)
   Genes: SEEN567_RS26380
   MetaNetX MNXR55828

23. pyruvate dehydrogenase (dihydrolipoamide dehydrogenase) (PDHc), EC 1.8.1.4
   dihydrolipoamide + Nicotinamide adenine dinucleotide → proton + lipoamide + Nicotinamide adenine dinucleotide - reduced  (cytosol)
   Genes: SEEN567_RS40415 or WP_000972975.1
   MetaNetX MNXR55548

24. Thiamin diphosphate carboxylase (THMPPC)
   Acetaldehyde + Thiamine diphosphate ⇌ Hydroxy ethyl Thiamin diphosphate  (cytosol)
   Genes: SEEN567_RS43020 or SEEN567_RS43020
   MetaNetX MNXR73687

25. aldehyde dehydrogenase D glyceraldehyde NAD (ALDD8x)
   D-Glyceraldehyde + Water + Nicotinamide adenine dinucleotide → D-glycerate + 2 proton + Nicotinamide adenine dinucleotide - reduced  (cytosol)
   Genes: WP_000153505.1 or WP_000183994.1 or SEEN567_RS30630 or WP_001097680.1

26. 6-phospho-beta-glucosidase (BGLA1), EC 3.2.1.86
   6-Phospho-beta-D-glucosyl-(1,4)-D-glucose + Water → D-Glucose 6-phosphate + D-glucose  (cytosol)
   Genes: (WP_000078780.1 or WP_001270471.1 or SEEN567_RS30205 or WP_001230141.1) or (WP_001230141.1 or SEEN567_RS30205 or WP_001270471.1 or WP_000078780.1)
   MetaNetX MNXR93692

27. aldose 1-epimerase (glucose), reversible (GALM1r), EC 5.1.3.3
   beta D-glucose ⇌ D-glucose  (cytosol)
   Genes: (WP_000555579.1 or SEEN567_RS38105) or SEEN567_RS38090
   MetaNetX MNXR93728

28. Hexokinase (D-Glucose:ATP) (HEX1), EC 2.7.1.1, 2.7.1.2
   ATP + D-glucose → ADP + D-Glucose 6-phosphate + proton  (cytosol)
   Genes: WP_000170380.1 or SEEN567_RS43030
   Rhea 17828; KEGG R00299; MetaNetX MNXR100612

29. Enolase (ENO), EC 4.2.1.11
   D-Glycerate 2-phosphate ⇌ Water + Phosphoenolpyruvate  (cytosol)
   Genes: 796735.3.1355_3.peg
   Rhea 10167; KEGG R00658; MetaNetX MNXR97932

30. Pyruvate Kinase (PYK), EC 2.7.1.40
   ADP + proton + Phosphoenolpyruvate → ATP + Pyruvate  (cytosol)
   Genes: 796735.3.1047_36.peg or 796735.3.3154_36.peg
   Rhea 18160; KEGG R00200; MetaNetX MNXR103371

31. L-Lactate Dehydrogenase (LDH_L), EC 1.1.1.27
   L-lactate + Nicotinamide adenine dinucleotide ⇌ proton + Nicotinamide adenine dinucleotide - reduced + Pyruvate  (cytosol)
   Genes: SEEN567_RS41920 or SEEN567_RS41920
   Rhea 23447; KEGG R00703; MetaNetX MNXR101040

32. phosphoenolpyruvate synthase (PPS), EC 2.7.9.2
   ATP + Water + Pyruvate → AMP + 2 proton + Phosphoenolpyruvate + hydrogenphosphate  (cytosol)
   Genes: WP_000069333.1 or SEEN567_RS36045
   MetaNetX MNXR4414

33. fructose-1-phosphate kinase (FRUK), EC 2.7.1.56
   ATP + D-Fructose 1-phosphate → ADP + D-Fructose 1,6-bisphosphate + proton  (cytosol)
   Genes: (unknown gene and (SEEN567_RS26745 or WP_000091249.1)) or (SEEN567_RS38100 or WP_001049365.1)
   MetaNetX MNXR2301

34. Glucose-1-phosphatase, irreversible (G1PPi)
   D-Glucose 1-phosphate + Water → D-glucose + hydrogenphosphate  (cytosol)
   Genes: WP_000965695.1 or SEEN567_RS34875

35. glucose-1-phosphate adenylyltransferase (GLGC), EC 2.7.7.27
   ATP + D-Glucose 1-phosphate + proton → ADP alpha-D-glucoside(2-) + Diphosphate  (cytosol)
   Genes: unknown gene and (WP_000253995.1 or SEEN567_RS37195)
   MetaNetX MNXR33815

36. ATPD-glucose 6-phosphotransferase (HEXb), EC 2.7.1.1
   ATP + beta D-glucose → ADP + beta-D-glucose 6-phosphate + proton  (cytosol)
   Genes: WP_000170380.1 or SEEN567_RS43030
   MetaNetX MNXR5673

37. 3-Phospho-D-erythronate hydro-lyase (PEHL)
   3-Phospho-D-erythronate ⇌ Water + Phosphoenol-4-deoxy-3-tetrulosonate  (cytosol)
   Genes: SEEN567_RS43520 or WP_001255552.1

38. Phosphofructokinase (PFK_2), EC 2.7.1.11
   ATP + D-Tagatose 6-phosphate → ADP + proton + D-Tagatose 1,6-biphosphate  (cytosol)
   Genes: ((WP_000091249.1 or SEEN567_RS26745) and unknown gene) or SEEN567_RS44135 or (WP_001049365.1 or SEEN567_RS38100)
   MetaNetX MNXR4173